One subsystem of AGORA2 Salmonella enterica subsp enterica serovar Typhimurium str STm4, a genome-scale metabolic model of Salmonella enterica subsp enterica serovar Typhimurium str STm4, version 2.01: 13 reactions and 12 genes.

- ATP + pantetheine ⇌ ADP + proton + Pantetheine 4-phosphate in the cytosol. ATP:Pantothenate 4-Phosphotransferase (EC 2.7.1.33), encoded by 1218146.3.4190_7.peg.
- ATP + proton + Pantetheine 4-phosphate → Dephospho-CoA + Diphosphate in the cytosol. Phosphopantetheine Adenylyltransferase (Ec 2.7.7.3), encoded by 1218146.3.3805_15.peg.
- ATP + Dephospho-CoA → ADP + Coenzyme A + proton in the cytosol. Dephospho Coenzyme A Kinase (EC 2.7.1.24), encoded by 1218146.3.92_12.peg.
- 2-Dehydropantoate ⇌ 3-methyl-2-oxobutanoate + formaldehyde in the cytosol. 2 dehydropantoate formaldehyde lyase 3 methyl 2 oxobutanoate forming, encoded by B574_RS32145.
- 3-methyl-2-oxobutanoate + Water + 5,10-Methylenetetrahydrofolate → 2-Dehydropantoate + 5,6,7,8-Tetrahydrofolate in the cytosol. 3-methyl-2-oxobutanoate hydroxymethyltransferase (EC 2.1.2.11), encoded by 1218146.3.140.peg.
- 2-Dehydropantoate + proton + Nicotinamide adenine dinucleotide phosphate - reduced → Nicotinamide adenine dinucleotide phosphate + (R)-Pantoate in the cytosol. 2-dehydropantoate 2-reductase (EC 1.1.1.169), encoded by 1218146.3.2655.peg or 1218146.3.410.peg.
- beta-alanine + ATP + (R)-Pantoate → AMP + proton + (R)-Pantothenate + Diphosphate in the cytosol. pantothenate synthase (EC 6.3.2.1), encoded by 1218146.3.139.peg.
- ATP + (R)-Pantothenate → D-4-Phosphopantothenate + ADP + proton in the cytosol. Pantothenate Kinase (EC 2.7.1.33), encoded by 1218146.3.4190_7.peg.
- D-4-Phosphopantothenate + ATP + L-cysteine → N-((R)-4-Phosphopantothenoyl)-L-cysteine + AMP + proton + Diphosphate in the cytosol. Phosphopantothenate-Cysteine Ligase (EC 6.3.2.-, 6.3.2.5), encoded by B574_RS34365.
- N-((R)-4-Phosphopantothenoyl)-L-cysteine + proton → Carbon dioxide + Pantetheine 4-phosphate in the cytosol. Phosphopantothenoylcysteine Decarboxylase (EC 4.1.1.36), encoded by 1218146.3.3810.peg.
- D-4-Phosphopantothenate + CTP + L-cysteine → N-((R)-4-Phosphopantothenoyl)-L-cysteine + CMP + proton + Diphosphate in the cytosol. (R)-4-Phosphopantothenate:L-Cysteine Ligase Ec:6.3.2.5, encoded by 1218146.3.3810.peg.
- apoprotein + Coenzyme A → acyl carrier protein + proton + adenosine 3,5-bismonophosphate(4-) in the cytosol. acyl-carrier protein synthase (EC 2.7.8.7), encoded by B574_RS48000.
- acyl carrier protein + Water → apoprotein + proton + Pantetheine 4-phosphate in the cytosol. [acyl-carrier-protein] phosphodiesterase (EC 3.1.4.14), encoded by B574_RS39965.

Genes: B574_RS32145, B574_RS48000, B574_RS39965, 1218146.3.92_12.peg, 1218146.3.2655.peg, 1218146.3.410.peg, 1218146.3.140.peg, 1218146.3.139.peg, 1218146.3.4190_7.peg, 1218146.3.3810.peg, B574_RS34365, 1218146.3.3805_15.peg

Subsystem: CoA synthesis